Listeria_monocytogenes_SLCC_2540 (opencobra/cobratoolbox): Inositol phosphate metabolism
Organism: Listeria monocytogenes
9 reactions and 6 genes.

1. myo-inositol 1-phosphatase, EC 3.1.3.25
   H2O + 1D-myo-inositol 1-phosphate(2-) -> phosphate + myo-inositol  (cytosol)
   Genes: 879089.6.peg.1065

2. inositol 2 dehydrogenase, EC 1.1.1.18
   NAD+ + myo-inositol -> H+ + 2-Inosose + NADH  (cytosol)
   Genes: 879089.6.peg.2254

3. 2-Inosose dehydratase, EC 4.2.1.44
   2-Inosose -> H2O + D-2,3-Diketo 4-deoxy-epi-inositol  (cytosol)
   Genes: 879089.6.peg.2257

4. D-2,3-Diketo 4-deoxy-epi-inositol dehydratase, EC 3.7.1
   H2O + D-2,3-Diketo 4-deoxy-epi-inositol -> H+ + 2-deoxy-5-keto-D-gluconic acid  (cytosol)
   Genes: 879089.6.peg.400

5. 5-deoxy-glucuronate isomerase (EC 5.3.1.-)
   5-Deoxy glucuronic acid <-> 2-deoxy-5-keto-D-gluconic acid  (cytosol)
   Genes: 879089.6.peg.398

6. 2-Deoxy-5-Keto-D-gluconate kinase, EC 2.7.1.92
   2-deoxy-5-keto-D-gluconic acid + ATP -> H+ + ADP + 6-phosphonato-5-dehydro-2-deoxy-D-gluconate(3-)  (cytosol)
   Genes: 879089.6.peg.398 and 879089.6.peg.399

7. D-2,3-Dikety 4-deoxy-epi-inisitol dehydratase
   H2O + D-2,3-Diketo 4-deoxy-epi-inositol -> H+ + 5-Deoxy glucuronic acid  (cytosol)
   Genes: 879089.6.peg.400

8. myo-inositol 3-phosphatase, EC 3.1.3.25
   H2O + 1D-myo-inositol 3-phosphate(2-) -> phosphate + myo-inositol  (cytosol)
   Genes: 879089.6.peg.1065

9. myo-inositol 4-phosphatase, EC 3.1.3.25
   H2O + 1D-myo-inositol 4-phosphate(2-) -> phosphate + myo-inositol  (cytosol)
   Genes: 879089.6.peg.1065